# 2-Oxocarboxylic acid metabolism - Mycolicibacterium fluoranthenivorans
KEGG pathway mflu01210
Organism: Mycolicibacterium fluoranthenivorans (Prokaryotes > Bacteria > Actinomycetota > Mycolicibacterium)
Projected from a reference pathway through KEGG orthologs, so not all of it need apply to this organism.
Only part of this genome's gene assignments is listed here.
Class: Pathway map

Valine/isoleucine biosynthesis, pyruvate => valine / 2-oxobutanoate => isoleucine (module M00019, complete in this genome):
(1) Pyruvate => (S)-2-Acetolactate. (S)-2-Acetolactate + CO2 <=> 2 Pyruvate (R00226, EC 2.2.1.6). Catalysed by acetolactate synthase I/III small subunit: ilvN (HZU40_15385).
(2) (S)-2-Acetolactate <=> 3-Hydroxy-3-methyl-2-oxobutanoic acid (R05071, EC 1.1.1.86). Catalysed by ketol-acid reductoisomerase: ilvC (HZU40_15390).
(3) 3-Hydroxy-3-methyl-2-oxobutanoic acid => (R)-2,3-Dihydroxy-3-methylbutanoate. (R)-2,3-Dihydroxy-3-methylbutanoate + NADP+ <=> 3-Hydroxy-3-methyl-2-oxobutanoic acid + NADPH + H+ (R04440, EC 1.1.1.86). Catalysed by ketol-acid reductoisomerase: ilvC.
Alternative to steps 2-3: (S)-2-Acetolactate => (R)-2,3-Dihydroxy-3-methylbutanoate. (R)-2,3-Dihydroxy-3-methylbutanoate + NADP+ <=> (S)-2-Acetolactate + NADPH + H+ (R04439, EC 1.1.1.86). Catalysed by ketol-acid reductoisomerase: ilvC.
(4) (R)-2,3-Dihydroxy-3-methylbutanoate => 3-Methyl-2-oxobutanoic acid. (R)-2,3-Dihydroxy-3-methylbutanoate <=> 3-Methyl-2-oxobutanoic acid + H2O (R04441, EC 4.2.1.9). Catalysed by dihydroxy-acid dehydratase: ilvD (HZU40_05065), ilvD (HZU40_14030).
(5) 3-Methyl-2-oxobutanoic acid <=> L-Valine. Reaction R01214.
(6) New starting compound: 2-Oxobutanoate => (S)-2-Aceto-2-hydroxybutanoate. Pyruvate + 2-Oxobutanoate <=> (S)-2-Aceto-2-hydroxybutanoate + CO2 (R08648, EC 2.2.1.6). Catalysed by acetolactate synthase I/III small subunit: ilvN.
(7) (S)-2-Aceto-2-hydroxybutanoate <=> (R)-3-Hydroxy-3-methyl-2-oxopentanoate (R05069, EC 1.1.1.86). Catalysed by ketol-acid reductoisomerase: ilvC.
(8) (R)-3-Hydroxy-3-methyl-2-oxopentanoate => (R)-2,3-Dihydroxy-3-methylpentanoate. (R)-2,3-Dihydroxy-3-methylpentanoate + NADP+ <=> (R)-3-Hydroxy-3-methyl-2-oxopentanoate + NADPH + H+ (R05068, EC 1.1.1.86). Catalysed by ketol-acid reductoisomerase: ilvC.
(9) (R)-2,3-Dihydroxy-3-methylpentanoate => (S)-3-Methyl-2-oxopentanoic acid. (R)-2,3-Dihydroxy-3-methylpentanoate <=> (S)-3-Methyl-2-oxopentanoic acid + H2O (R05070, EC 4.2.1.9). Catalysed by dihydroxy-acid dehydratase: ilvD.
(10) (S)-3-Methyl-2-oxopentanoic acid <=> L-Isoleucine. Reaction R02199.

Citrate cycle, first carbon oxidation, oxaloacetate => 2-oxoglutarate (module M00010, complete in this genome):
(1) Oxaloacetate + Acetyl-CoA => Citrate. Citrate + CoA <=> Acetyl-CoA + H2O + Oxaloacetate (R00351, EC 2.3.3.1). Catalysed by citrate synthase: HZU40_12475, HZU40_31415.
(2) Citrate => Isocitrate. Citrate <=> cis-Aconitate + H2O (R01325, EC 4.2.1.3). Catalysed by aconitate hydratase A / 2-methylisocitrate dehydratase: HZU40_18750. Then: Isocitrate <=> cis-Aconitate + H2O (R01900, EC 4.2.1.3). Catalysed by aconitate hydratase A / 2-methylisocitrate dehydratase: HZU40_18750. Alternatively: Citrate <=> Isocitrate (R01324, EC 4.2.1.3). Catalysed by aconitate hydratase A / 2-methylisocitrate dehydratase: HZU40_18750.
(3) Isocitrate => 2-Oxoglutarate. Reaction R01899 then R00268 or R00267 or R00709.

Leucine biosynthesis, 2-oxoisovalerate => 2-oxoisocaproate (module M00432, complete in this genome):
(1) 3-Methyl-2-oxobutanoic acid + Acetyl-CoA => alpha-Isopropylmalate. alpha-Isopropylmalate + CoA <=> Acetyl-CoA + 3-Methyl-2-oxobutanoic acid + H2O (R01213, EC 2.3.3.13). Catalysed by 2-isopropylmalate synthase: leuA (HZU40_01170).
(2) alpha-Isopropylmalate => (2R,3S)-3-Isopropylmalate. alpha-Isopropylmalate <=> 2-Isopropylmaleate + H2O (R03968, EC 4.2.1.33). Catalysed by 3-isopropylmalate/(R)-2-methylmalate dehydratase large subunit: leuC (HZU40_15490); 3-isopropylmalate/(R)-2-methylmalate dehydratase small subunit: leuD (HZU40_15495). Then: (2R,3S)-3-Isopropylmalate <=> 2-Isopropylmaleate + H2O (R04001, EC 4.2.1.33). Catalysed by 3-isopropylmalate/(R)-2-methylmalate dehydratase large subunit: leuC; 3-isopropylmalate/(R)-2-methylmalate dehydratase small subunit: leuD.
(3) (2R,3S)-3-Isopropylmalate => 4-Methyl-2-oxopentanoate. Reaction R04426 then R01652.

Further reactions:
N-Acetyl-L-glutamate => N-Acetyl-L-glutamate 5-phosphate. ATP + N-Acetyl-L-glutamate <=> ADP + N-Acetyl-L-glutamate 5-phosphate (R02649, EC 2.7.2.8). Catalysed by acetylglutamate kinase: argB (HZU40_22805).
N-Acetyl-L-glutamate 5-semialdehyde => N-Acetylornithine. N-Acetylornithine + 2-Oxoglutarate <=> N-Acetyl-L-glutamate 5-semialdehyde + L-Glutamate (R02283, EC 2.6.1.11). Catalysed by acetylornithine/N-succinyldiaminopimelate aminotransferase: HZU40_22800.
(R)-2-Methylmalate => 2-Methylmaleate. (R)-2-Methylmalate <=> 2-Methylmaleate + H2O (R03896, EC 4.2.1.35). Catalysed by 3-isopropylmalate/(R)-2-methylmalate dehydratase large subunit: leuC; 3-isopropylmalate/(R)-2-methylmalate dehydratase small subunit: leuD.
2-Methylmaleate => D-erythro-3-Methylmalate. 2-Methylmaleate + H2O <=> D-erythro-3-Methylmalate (R03898, EC 4.2.1.35). Catalysed by 3-isopropylmalate/(R)-2-methylmalate dehydratase large subunit: leuC; 3-isopropylmalate/(R)-2-methylmalate dehydratase small subunit: leuD.
2-Oxoglutarate => Succinyl-CoA. 2-Oxoglutarate + CoA + NAD+ <=> Succinyl-CoA + CO2 + NADH + H+ (R08549, EC 1.2.1.105). Catalysed by dihydrolipoyl dehydrogenase: lpdA (HZU40_08770); multifunctional 2-oxoglutarate metabolism enzyme: HZU40_28340.
2-Oxoadipate => Glutaryl-CoA. 2-Oxoadipate + CoA + NAD+ <=> Glutaryl-CoA + CO2 + NADH + H+ (R01933, EC 1.2.1.-). Catalysed by dihydrolipoyl dehydrogenase: lpdA.
Pyruvate => Acetyl-CoA. Pyruvate + CoA + NAD+ <=> Acetyl-CoA + CO2 + NADH + H+ (R00209, EC 1.2.1.104). Catalysed by pyruvate dehydrogenase E1 component subunit alpha: pdhA (HZU40_22120); dihydrolipoyl dehydrogenase: lpdA.
(S)-2-Acetolactate => (R)-Acetoin. (S)-2-Acetolactate <=> (R)-Acetoin + CO2 (R02948, EC 4.1.1.5). Catalysed by acetolactate decarboxylase: budA (HZU40_18100).
3-Methyl-2-oxobutanoic acid => 2-Methylpropanoyl-CoA. 3-Methyl-2-oxobutanoic acid + CoA + NAD+ <=> 2-Methylpropanoyl-CoA + CO2 + NADH + H+ (R01210, EC 1.2.1.25). Catalysed by 2-oxoisovalerate dehydrogenase E1 component subunit alpha: pdhA (HZU40_26470); dihydrolipoyl dehydrogenase: lpdA.
(S)-3-Methyl-2-oxopentanoic acid => (S)-2-Methylbutanoyl-CoA. (S)-3-Methyl-2-oxopentanoic acid + CoA + NAD+ <=> (S)-2-Methylbutanoyl-CoA + CO2 + NADH + H+ (R03171, EC 1.2.1.25). Catalysed by 2-oxoisovalerate dehydrogenase E1 component subunit alpha: pdhA; dihydrolipoyl dehydrogenase: lpdA.
alpha-Isopropylmalate => (2R,3S)-3-Isopropylmalate. (2R,3S)-3-Isopropylmalate <=> alpha-Isopropylmalate (R10170, EC 4.2.1.33). Catalysed by 3-isopropylmalate/(R)-2-methylmalate dehydratase large subunit: leuC; 3-isopropylmalate/(R)-2-methylmalate dehydratase small subunit: leuD.
4-Methyl-2-oxopentanoate => 3-Methylbutanoyl-CoA. 4-Methyl-2-oxopentanoate + CoA + NAD+ <=> 3-Methylbutanoyl-CoA + CO2 + NADH + H+ (R01651, EC 1.2.1.25). Catalysed by 2-oxoisovalerate dehydrogenase E1 component subunit alpha: pdhA; dihydrolipoyl dehydrogenase: lpdA.
2-(2'-Methylthio)ethylmalic acid <=> 3-(2'-Methylthio)ethylmalic acid (R08620, EC 4.2.1.170). Catalysed by 3-isopropylmalate/(R)-2-methylmalate dehydratase large subunit: leuC.
2-(3'-Methylthio)propylmalic acid <=> 3-(3'-Methylthio)propylmalic acid (R08624, EC 4.2.1.170). Catalysed by 3-isopropylmalate/(R)-2-methylmalate dehydratase large subunit: leuC.
2-(4'-Methylthio)butylmalic acid <=> 3-(4'-Methylthio)butylmalic acid (R08628, EC 4.2.1.170). Catalysed by 3-isopropylmalate/(R)-2-methylmalate dehydratase large subunit: leuC.
2-(5'-Methylthio)pentylmalic acid <=> 3-(5'-Methylthio)pentylmalic acid (R08634, EC 4.2.1.170). Catalysed by 3-isopropylmalate/(R)-2-methylmalate dehydratase large subunit: leuC.
2-(6'-Methylthio)hexylmalic acid <=> 3-(6'-Methylthio)hexylmalic acid (R08641, EC 4.2.1.170). Catalysed by 3-isopropylmalate/(R)-2-methylmalate dehydratase large subunit: leuC.
2-(7'-Methylthio)heptylmalic acid <=> 3-(7'-Methylthio)heptylmalic acid (R08645, EC 4.2.1.170). Catalysed by 3-isopropylmalate/(R)-2-methylmalate dehydratase large subunit: leuC.

Modules complete in this genome:
Valine/isoleucine biosynthesis, pyruvate => valine / 2-oxobutanoate => isoleucine (M00019)
Ornithine biosynthesis, glutamate => ornithine (M00028)
Citrate cycle, first carbon oxidation, oxaloacetate => 2-oxoglutarate (M00010)
Citrate cycle, second carbon oxidation, 2-oxoglutarate => oxaloacetate (M00011)
Leucine biosynthesis, 2-oxoisovalerate => 2-oxoisocaproate (M00432)
